# De Novo Triacylglycerol Biosynthesis TG(22:1(13Z)/18:0/18:3(6Z,9Z,12Z)) (PW138475)

Organism: Mus musculus
Category: Metabolic
Propagated by homology from PW024319

## Summary
A triglyceride (TG, triacylglycerol, TAG, or triacylglyceride) is an ester derived from glycerol and three fatty acids. Triglycerides are the main constituents of body fat in humans and other animals, as well as vegetable fat. They are also present in the blood to enable the bidirectional transference of adipose fat and blood glucose from the liver, and are a major component of human skin oils. (Wikipedia) De novo biosynthesis of triglycerides is also known as the phosphatidic acid pathway, and it is mainly associated with the liver and adipose tissue. All membrane-localized enzymes are coloured dark green in the image. First, dihydroxyacetone phosphate (or glycerone phosphate) from glycolysis is used by the cytosolic enzyme glycerol-3-phosphate dehydrogenase [NAD(+)] to synthesize sn-glycerol 3-phosphate. Second, the mitochondrial outer membrane enzyme glycerol-3-phosphate acyltransferase esterifies an acyl-group to the sn-1 position of sn-glycerol 3-phosphate to form 1-acyl-sn-glycerol 3-phosphate (lysophosphatidic acid or LPA). The next three steps are localized to the endoplasmic reticulum membrane. The enzyme 1-acyl-sn-glycerol-3-phosphate acyltransferase converts LPA into phosphatidic acid (1,2-diacyl-sn-glycerol 3-phosphate) by esterifying an acyl-group to the sn-2 position of the glycerol backbone. Next, magnesium-dependent phosphatidate phosphatase catalyzes the conversion of phosphatidic acid into diacylglycerol. Last, the enzyme diacylglycerol O-acyltransferase synthesizes triacylglycerol from diacylglycerol and a fatty acyl-CoA.

## Reactions among these elements
1. Dihydroxyacetone phosphate + NADH => Glycerol 3-phosphate + NAD; enzyme: Glycerol-3-phosphate dehydrogenase [NAD(+)], cytoplasmic (Gpd1)
2. Erucoyl-CoA + Glycerol 3-phosphate => Coenzyme A + LysoPA(22:1(13Z)/0:0); enzyme: Glycerol-3-phosphate acyltransferase (Gpam)
3. LysoPA(22:1(13Z)/0:0) + Stearoyl-CoA => Coenzyme A + PA(22:1(13Z)/18:0); enzyme: 1-Acyl-sn-glycerol-3-phosphate acyltransferase
4. PA(22:1(13Z)/18:0) + Water => DG(22:1(13Z)/18:0/0:0) + Phosphate; enzyme: Phosphatidate phosphatase
5. DG(22:1(13Z)/18:0/0:0) + γ-Linolenoyl-CoA => TG(22:1(13Z)/18:0/18:3(6Z,9Z,12Z)) + Coenzyme A; enzyme: Diacylglycerol O-acyltransferase

## Proteins
Glycerol-3-phosphate dehydrogenase [NAD(+)], cytoplasmic (Gpd1, P13707); Glycerol-3-phosphate dehydrogenase [NAD(+)], cytoplasmic (Gpd1, Q5DTS5); Glycerol-3-phosphate acyltransferase; 1-acyl-sn-glycerol-3-phosphate acyltransferase

## Genes in the diagram
Gpam, Agpat1, Lpin1, Dgat1

## Metabolites
Coenzyme A; DG(22:1(13Z)/18:0/0:0); Dihydroxyacetone phosphate; Erucoyl-CoA; Glycerol 3-phosphate; Hydrogen Ion; LysoPA(22:1(13Z)/0:0); NAD; NADH; PA(22:1(13Z)/18:0); Phosphate; Stearoyl-CoA; TG(22:1(13Z)/18:0/18:3(6Z,9Z,12Z)); Water; γ-Linolenoyl-CoA